68892.124 (emmamglass/ProbioticsAndWomensHealth): Purine metabolism
Organism: Streptococcus infantis
68 reactions and 66 genes.
The model file names no subsystems; reactions are grouped by the subsystem or pathway that their identifiers have in BiGG, VMH, KEGG or MetaCyc, so a group may be only a fragment of its pathway.
The model names genes by KEGG entries, such as arp:NIES39_A07050. These are probably homologs, not this organism's own genes.

reaction | equation | compartment | EC | gene rule | PMID
rxn35429_c: Adenylate Cyclase, Nucleus | ATP -> PPi + H+ + cAMP | cytosol | 4.6.1.1 | arp:NIES39_A07050 or lfs:HFV01_24045 or synp:Syn7502_00628 or alm:AO498_03200 or ter:Tery_3412 or lbo:LBWT_16550 or bof:FQV39_14950 or aba:Acid345_2395 | -
rxn35443_c: Guanylate Cyclase, Nucleus | GTP -> cGMP + PPi + H+ | cytosol | 4.6.1.1, 4.6.1.2 | arp:NIES39_A07050 or lfs:HFV01_24045 or synp:Syn7502_00628 or alm:AO498_03200 or ter:Tery_3412 or lbo:LBWT_16550 or bof:FQV39_14950 or aba:Acid345_2395 | -
rxn33490_c: Sulfate Adenylyltransferase | PPi + APS -> Sulfate + ATP | cytosol | 2.7.7.4 | fer:FNB15_04195 or rpe:RPE_1761 or cfm:BJL90_12025 or bvl:BF3285c1_0489 or gur:Gura_3828 or bob:GN304_01215 | -
rxn27688_c: Adenylylsulfate Kinase | ATP + APS <-> ADP + 3-phosphoadenylylsulfate + H+ | cytosol | 2.7.1.25 | fer:FNB15_04195 or rpe:RPE_1761 or cfm:BJL90_12025 or bvl:BF3285c1_0489 or gur:Gura_3828 or bob:GN304_01215 | -
rxn28560_c: Adp-Ribose Pyrophosphatase | ADPribose + H2O -> AMP + 2 H+ + ribose-5-phosphate | cytosol | 3.6.1.-, 3.6.1.13, 3.6.1.21 | stv:V470_05155 or far:ABE41_012230 or vhr:AL538_24740 | -
rxn02020_c: P1,P4-Bis(5'-nucleosyl)-tetraphosphate nucleotidohydrolase | XppppX + H2O -> XTP + H+ + XMP | cytosol | 3.6.1.17 | abi:Aboo_0905 | -
rxn27944_c: IMP dehydrogenase | IMP + H2O + NAD <-> XMP + NADH + H+ | cytosol | 1.1.1.205 | std:SPPN_11335 or halp:DOS48_04445 or pseg:D3H65_29295 or acf:AciM339_0729 | -
rxn33762_c: Xanthosine 5'-Phosphate Phosphohydrolase | H2O + XMP -> Xanthosine + Phosphate | cytosol | 3.1.3.5 | stv:V470_09500 | -
rxn27919_c: Gmp Synthetase | ATP + NH3 + XMP -> PPi + AMP + 3 H+ + GMP | cytosol | 6.3.4.1, 6.3.5.2 | stra:ATM98_02500 | -
rxn30908_c: 5'-AMP nucleotidase | H2O + GMP <-> Phosphate + Guanosine | cytosol | 3.1.3.5 | stv:V470_09500 | -
rxn00837_c: Inosine-5'-Phosphate:Nadp+ Oxidoreductase (Aminating) | NADPH + 2 H+ + GMP -> NADP + NH3 + IMP | cytosol | 1.6.6.8, 1.7.1.7 | smb:smi_1212 | -
rxn30907_c: 5'-AMP nucleotidase | H2O + IMP <-> Inosine + Phosphate | cytosol | 3.1.3.5, 3.1.3.99 | stv:V470_09500 | -
rxn27686_c: ADENYLOSUCCINATE-SYNTHASE-RXN | GTP + L-Aspartate + IMP -> Adenylosuccinate + Phosphate + GDP + 2 H+ | cytosol | 6.3.4.4 | strn:SNAG_0022 | -
rxn27708_c: 6-N-(1,2-dicarboxyethyl)AMP AMP-lyase | Adenylosuccinate <-> AMP + Fumarate | cytosol | 4.3.2.2 | sig:N596_07560 | -
rxn35698_c: 6-N-(1,2-Dicarboxyethyl)Amp Amp-Lyase | SAICAR <-> Fumarate + AICAR | cytosol | 4.3.2.2 | sig:N596_07560 | -
rxn27692_c: 10-Formyltetrahydrofolate:5'-phosphoribosyl-5-amino-4- | 10-Formyltetrahydrofolate + AICAR <-> FAICAR + Tetrahydrofolate | cytosol | 2.1.2.3 | sip:N597_09415 | -
rxn32750_c: Phosphoribosylglycinamide Formyltransferase | 10-Formyltetrahydrofolate + GAR <-> H+ + Tetrahydrofolate + N-Formyl-GAR | cytosol | 2.1.2.2 | sip:N597_09410 | -
rxn32174_c: Phosphoribosylformylglycinamidine Synthase | H2O + ATP + L-Glutamine + N-Formyl-GAR -> ADP + Phosphate + L-Glutamate + H+ + 5'-Phosphoribosylformylglycinamidine | cytosol | 6.3.5.3 | stj:SALIVA_0041 | -
rxn32851_c: Phosphoribosylformylglycinamidine Cyclo-Ligase | 5'-Phosphoribosylformylglycinamidine + ATP <-> AIR + ADP + Phosphate + H+ | cytosol | 6.3.3.1 | scf:Spaf_0032 | -
rxn05114_c: 5-Amino-1-(5-Phospho-D-Ribosyl)Imidazole:Carbon-Dioxide Ligase (Adp-Forming) | ATP + H2CO3 + AIR -> 5-phosphoribosyl-5-carboxyaminoimidazole + ADP + Phosphate + 2 H+ | cytosol | 6.3.4.18 | scp:HMPREF0833_11512 | -
rxn30710_c: IMP 1,2-hydrolase (decyclizing) | FAICAR -> H2O + IMP | cytosol | 2.1.2.3, 3.5.4.10 | sip:N597_09415 | -
rxn32176_c: Guanylate Kinase | ATP + H+ + GMP <-> ADP + GDP | cytosol | 2.7.4.8 | smb:smi_1628 | -
rxn38134_c: GMP synthase | H2O + ATP + L-Glutamine + XMP -> PPi + AMP + L-Glutamate + 3 H+ + GMP | cytosol | 6.3.5.2 | stra:ATM98_02500 | -
rxn01962_c: XTP pyrophosphohydrolase | XTP + H2O -> PPi + 2 H+ + XMP | cytosol | 3.6.1.-, 3.6.1.19, 3.6.1.66 | sor:SOR_0347 or ntr:B0W44_04475 | -
rxn32324_c: Bis(5'-Nucleosyl)-Tetraphosphatase (Asymmetrical) | GppppG + H2O -> GTP + H+ + GMP | cytosol | 3.6.1.17 | abi:Aboo_0905 | -
rxn19339_c: 2',3'-Cyclic GMP 3'-nucleotidohydrolase | 2',3'-Cyclic GMP + H2O <-> Gp + H+ | cytosol | 3.1.4.16 | stv:V470_09500 | -
rxn17765_c: 3'-nucleotidase (GMP) | H2O + Gp -> Guanosine + Phosphate | cytosol | 3.1.3.6 | stv:V470_09500 | -
rxn19338_c: 2',3'-Cyclic AMP 3'-nucleotidohydrolase | 2',3'-Cyclic AMP + H2O <-> 3'-AMP + H+ | cytosol | 3.1.4.16 | stv:V470_09500 | -
rxn17763_c: 3'-Adenosine monophosphate phosphohydrolase | H2O + 3'-AMP -> Phosphate + Adenosine | cytosol | 3.1.3.6 | stv:V470_09500 | -
rxn30188_c: Purine Nucleoside Phosphorylase | Phosphate + Adenosine <-> Adenine + Ribose 1-phosphate | cytosol | 2.4.2.1 | stra:ATM98_02035 or ssa:SSA_2046 or scp:HMPREF0833_10411 | -
rxn38024_c: ADENPRIBOSYLTRAN-RXN | PRPP + Adenine -> PPi + AMP + H+ | cytosol | 2.4.2.7, 2.4.2.8 | sip:N597_03400 or syf:Synpcc7942_2454 or sor:SOR_0012 | -
rxn01859_c: Deoxyadenosine:orthophosphate ribosyltransferase | Adenine + deoxyribose-1-phosphate -> Phosphate + Deoxyadenosine | cytosol | 2.4.2.1 | stra:ATM98_02035 or ssa:SSA_2046 or scp:HMPREF0833_10411 | -
rxn01358_c: Inosine:Phosphate Alpha-D-Ribosyltransferase | HYXN + Ribose 1-phosphate -> Phosphate + Inosine | cytosol | 2.4.2.1, 2.4.2.15 | stra:ATM98_02035 or ssa:SSA_2046 or scp:HMPREF0833_10411 | -
rxn33382_c: Xanthosine:Orthophosphate Ribosyltransferase | XAN + Ribose 1-phosphate -> Phosphate + Xanthosine | cytosol | 2.4.2.-, 2.4.2.1 | stra:ATM98_02035 or ssa:SSA_2046 or scp:HMPREF0833_10411 | -
rxn30189_c: Purine Nucleoside Phosphorylase | Guanine + Ribose 1-phosphate -> Phosphate + Guanosine | cytosol | 2.4.2.1, 2.4.2.15 | stra:ATM98_02035 or ssa:SSA_2046 or scp:HMPREF0833_10411 | -
rxn31973_c: 5'-Nucleotidase | H2O + AMP -> Adenosine + Phosphate | cytosol | 3.1.3.5 | stv:V470_09500 | -
rxn33474_c: 2'-Deoxyadenosine 5'-monophosphate phosphohydrolase | dAMP + H2O -> Deoxyadenosine + Phosphate | cytosol | 3.1.3.5 | stv:V470_09500 | -
rxn32386_c: Diphosphate 5-Phospho-Alpha-D-Ribosyltransferase | PRPP + Guanine -> PPi + H+ + GMP | cytosol | 2.4.2.22, 2.4.2.7, 2.4.2.8 | sip:N597_03400 or scf:Spaf_1024 or pchi:PC41400_10305 or syf:Synpcc7942_2454 or sor:SOR_0012 | -
rxn03039_c: 1-(5'-Phosphoribosyl)-5-Amino-4-Imidazolecarboxamide:Pyrophosphate Phosphoribosyltransferase | 5-Amino-4-imidazolecarboxyamide + PRPP -> AICAR + PPi + H+ | cytosol | 2.4.2.7 | sip:N597_03400 or syf:Synpcc7942_2454 | -
rxn38233_c: 3.6.4.9-RXN | H2O + ATP -> ADP + Phosphate + H+ | cytosol | 3.6.1.15, 3.6.1.3, 3.6.1.5 | sor:SOR_1398 or aaxa:NCTC10138_00241 or pmuc:ING2E5A_0623 or dvl:Dvul_0060 or tbi:Tbis_2120 or saf:SULAZ_1426 | -
rxn37546_c: Phosphoribosylaminoimidazole-Succinocarboxamide Synthetase | L-Aspartate + 5'-Phosphoribosyl-4-carboxy-5-aminoimidazole + ATP -> SAICAR + ADP + Phosphate + 2 H+ | cytosol | 6.3.2.6 | scf:Spaf_0029 | -
rxn33365_c: Xmp:Pyrophosphate Phosphoribosyltransferase | XAN + PRPP -> PPi + H+ + XMP | cytosol | 2.4.2.22, 2.4.2.8 | scf:Spaf_1024 or pchi:PC41400_10305 or sor:SOR_0012 | -
rxn30429_c: 2'-Deoxyguanosine 5'-diphosphate:oxidized-thioredoxin | GDP + trdrd <-> dGDP + H2O + trdox | cytosol | 1.17.4.1 | strn:SNAG_1083 or abi:Aboo_1160 or jpo:G7058_09485 or sor:SOR_1080 or abo:ABO_0711 | -
rxn35430_c: dATP:pyruvate O2-phosphotransferase | Phosphoenolpyruvate + H+ + dGDP <-> dGTP + Pyruvate | cytosol | 2.7.1.40 | sig:N596_01315 | -
rxn35442_c: GTP:pyruvate 2-O-phosphotransferase | GDP + Phosphoenolpyruvate + H+ <-> Pyruvate + GTP | cytosol | 2.7.1.40 | sig:N596_01315 | -
rxn35439_c: dATP:pyruvate 2-O-phosphotransferase | Phosphoenolpyruvate + H+ + dADP <-> dATP + Pyruvate | cytosol | 2.7.1.40 | sig:N596_01315 | -
rxn32974_c: 2'-Deoxyguanosine 5'-triphosphate diphosphohydrolase | H2O + dGTP -> PPi + 2 H+ + dGMP | cytosol | 3.6.1.-, 3.6.1.19 | sor:SOR_0347 or ntr:B0W44_04475 | -
rxn32378_c: 2'-Deoxyguanosine 5'-monophosphate phosphohydrolase | dGMP + H2O -> Deoxyguanosine + Phosphate | cytosol | 3.1.3.5 | stv:V470_09500 | -
rxn32939_c: Dgmp Phosphotransferase | ATP + H+ + dGMP <-> ADP + dGDP | cytosol | 2.7.4.12, 2.7.4.8 | smb:smi_1628 | -
rxn30428_c: 2'-Deoxyadenosine 5'-diphosphate:oxidized-thioredoxin | ADP + trdrd <-> dADP + H2O + trdox | cytosol | 1.17.4.1 | strn:SNAG_1083 or abi:Aboo_1160 or jpo:G7058_09485 or sor:SOR_1080 or abo:ABO_0711 | -
rxn32473_c: Atp:Damp Phosphotransferase | ATP + H+ + dAMP <-> ADP + dADP | cytosol | 2.7.4.11, 2.7.4.3 | sor:SOR_1757 | -
rxn27685_c: Adenylokinase | ATP + AMP + H+ <-> 2 ADP | cytosol | 2.7.4.3 | sor:SOR_1757 | -
rxn05115_c: 5-carboxyamino-1-(5-phospho-D-ribosyl)imidazole carboxymutase | 5'-Phosphoribosyl-4-carboxy-5-aminoimidazole -> H+ + 5-phosphoribosyl-5-carboxyaminoimidazole | cytosol | 5.4.99.18 | sor:SOR_0050 | -
rxn33193_c: Gtp Diphosphokinase | ATP + GTP <-> Guanosine 5'-triphosphate,3'-diphosphate + AMP + 2 H+ | cytosol | 2.7.6.5 | smb:smi_1182 or sor:SOR_1513 | -
rxn33412_c: Guanosine-5'-Triphosphate,3'-Diphosphate Pyrophosphatase | H2O + Guanosine 5'-triphosphate,3'-diphosphate -> Guanosine 3',5'-bis(diphosphate) + Phosphate + H+ | cytosol | 3.6.1.11, 3.6.1.40 | tav:G4V39_10830 | -
rxn33062_c: Guanosine-3',5'-bis(diphosphate) 3'-pyrophosphohydrolase | H2O + Guanosine 3',5'-bis(diphosphate) -> PPi + GDP | cytosol | 3.1.7.2 | sor:SOR_1513 | -
rxn28100_c: Glutamine Ribosylpyrophosphate 5-Phosphate Amidotransferase | H2O + L-Glutamine + PRPP -> 5-Phosphoribosylamine + PPi + L-Glutamate + H+ | cytosol | 2.4.2.14 | sor:SOR_0043 | -
rxn27916_c: Phosphoribosylglycinamide Synthetase | ATP + Glycine + 5-Phosphoribosylamine -> ADP + Phosphate + H+ + GAR | cytosol | 6.3.4.13 | seqi:A6J79_03185 | -
rxn01446_c: Deoxyguanosine:orthophosphate ribosyltransferase | Guanine + deoxyribose-1-phosphate -> Phosphate + Deoxyguanosine | cytosol | 2.4.2.1, 2.4.2.4 | stra:ATM98_02035 or ssa:SSA_2046 or scp:HMPREF0833_10411 | -
rxn01985_c: Deoxyinosine:orthophosphate ribosyltransferase | HYXN + deoxyribose-1-phosphate -> Deoxyinosine + Phosphate | cytosol | 2.4.2.1, 2.4.2.4 | stra:ATM98_02035 or ssa:SSA_2046 or scp:HMPREF0833_10411 | -
rxn35431_c: APS:ATP adenylyltransferase | ATP + APS -> Sulfate + H+ + AppppA | cytosol | 2.7.7.53 | ave:Arcve_1131 or cef:CE0265 | -
rxn35438_c: Bis(5'-Nucleosyl)-Tetraphosphatase (Symmetrical) | AppppA + H2O <-> 2 ADP | cytosol | 3.6.1.41 | pnu:Pnuc_0240 | -
rxn00133_c: P1,P4-Bis(5'-Adenosyl)-Tetraphosphate Adenylohydrolase | H2O + AppppA <-> ATP + AMP + H+ | cytosol | 3.6.1.17, 3.6.1.61 | abi:Aboo_0905 | -
rxn35428_c: ADP:ATP adenylyltransferase | ATP + ADP -> Phosphate + H+ + AppppA | cytosol | 2.7.7.53 | ave:Arcve_1131 or cef:CE0265 | -
rxn02518_c: 2'-Deoxyinosine-5'-triphosphate pyrophosphohydrolase | dITP + H2O -> dIMP + PPi + 2 H+ | cytosol | 3.6.1.-, 3.6.1.19 | sor:SOR_0347 or ntr:B0W44_04475 | -
rxn33568_c: GTP diphosphohydrolase (diphosphate-forming) | H2O + GTP -> PPi + 2 H+ + GMP | cytosol | 3.6.1.19, 3.6.1.8 | sor:SOR_0347 or ntr:B0W44_04475 | -
rxn32148_c: Inosine 5'-triphosphate pyrophosphohydrolase | H2O + ITP -> PPi + 2 H+ + IMP | cytosol | 3.6.1.-, 3.6.1.19, 3.6.1.8 | sor:SOR_0347 or ntr:B0W44_04475 | -
rxn32969_c: Hypoxanthine Phosphoribosyltransferase | PRPP + HYXN -> PPi + H+ + IMP | cytosol | 2.4.2.8 | sor:SOR_0012 | -